KBase model GCF_000014805.1: Lipopolysaccharide biosynthesis
Organism: Aeromonas hydrophila subsp. hydrophila ATCC 7966
18 reactions and 14 genes.
The model file names no subsystems; reactions are grouped by the subsystem or pathway that their identifiers have in BiGG, VMH, KEGG or MetaCyc, so a group may be only a fragment of its pathway.

1. phosphoenolpyruvate:D-arabinose-5-phosphate C-(1-carboxyvinyl)transferase (phosphate-hydrolysing, 2-carboxy-2-oxoethyl-forming), EC 2.5.1.55, 4.1.2.16
   H2O + Phosphoenolpyruvate + D-Arabinose5-phosphate → Phosphate + 3-Deoxy-D-manno-octulosonate8-phosphate  (cytosol)
   Genes: kdsA

2. 3-Deoxy-D-manno-octulosonate-8-phosphate 8-phosphohydrolase, EC 3.1.3.45
   H2O + 3-Deoxy-D-manno-octulosonate8-phosphate → Phosphate + KDO  (cytosol)
   Genes: kdsC

3. CTP:3-deoxy-D-manno-octulosonate cytidylyltransferase, EC 2.7.7.38
   CTP + KDO → PPi + H+ + CMP-KDO  (cytosol)
   Genes: kdsB

4. CMP-3-deoxy-D-manno-oct-2-ulosonate:(KDO)-lipid IVA 3-deoxy-D-manno-oct-2-ulosonate transferase, EC 2.4.99.13
   CMP-KDO + KDO-lipid IV(A) → CMP + H+ + kdo2-lipid iva  (cytosol)

5. Endotoxin Synthesis (lauroyl transferase), EC 2.3.1.-, 2.3.1.241
   kdo2-lipid iva + Dodecanoyl-ACP → Lauroyl-KDO2-lipid IV(A) + ACP  (cytosol)
   Genes: AHA_RS10655 and lpxM and lpxL

6. Endotoxin Synthesis (myristoyl transferase), EC 2.3.1.-
   Lauroyl-KDO2-lipid IV(A) + Myristoyl-ACP → kdo2-lipid a + ACP  (cytosol)

7. CMP-3-deoxy-D-manno-oct-2-ulosonate:lipid IVA 3-deoxy-D-manno-oct-2-ulosonate transferase, EC 2.4.99.12
   CMP-KDO + Lipid IV(A) → CMP + H+ + KDO-lipid IV(A)  (cytosol)

8. (R)-3-Hydroxytetradecanoly-[acyl-carrier-protein]:UDP-N-acetyl-glucosamine 3-O-(3-hydroxytetradecanoyl)transferase, EC 2.3.1.129
   UDP-N-acetylglucosamine + H+ + HMA → UDP-3-O-(beta-hydroxymyristoyl)-N-acetylglucosamine + ACP  (cytosol)
   Genes: lpxA

9. UDP-3-O-[(3R)-3-hydroxymyristoyl]-N-acetylglucosamine amidohydrolase, EC 3.5.1.108
   H2O + UDP-3-O-(beta-hydroxymyristoyl)-N-acetylglucosamine ⇌ Acetate + UDP-3-O-(beta-hydroxymyristoyl)-D-glucosamine  (cytosol)
   Genes: lpxC

10. (3R)-3-hydroxymyristoyl-[acyl-carrier protein]:UDP-3-O-[(3R)-3-hydroxymyristoyl]-alpha-D-glucosamine N-acetyltransferase, EC 2.3.1.191
   UDP-3-O-(beta-hydroxymyristoyl)-D-glucosamine + HMA → UDP-2,3-bis(3-hydroxytetradecanoyl)glucosamine + ACP  (cytosol)
   Genes: lpxD

11. UDP-2,3-bis(3-hydroxytetradecanoyl)glucosamine:2,3-bis-(3-hydroxytetradecanoyl)-alpha-D-glucosaminyl-1-phosphate 2,3-bis(3-hydroxytetradecanoyl)-glucosaminyltransferase, EC 2.4.1.182
   UDP-2,3-bis(3-hydroxytetradecanoyl)glucosamine + Lipid X ⇌ UDP + Lipid A disaccharide  (cytosol)
   Genes: lpxB

12. ATP:2,3,2',3'-tetrakis(3-hydroxytetradecanoyl)-D-glucosaminyl-beta-D-1,6-glucosaminyl-alpha-phosphate 4-O'-phosphotransferase, EC 2.7.1.130
   ATP + Lipid A disaccharide ⇌ ADP + H+ + Lipid IV(A)  (cytosol)
   Genes: lpxK

13. UDP-2,3-bis[(3R)-3-hydroxymyristoyl]-alpha-D-glucosamine 2,3-bis[(3R)-3-hydroxymyristoyl]-beta-D-glucosaminyl 1-phosphate phosphohydrolase, EC 3.6.1.54
   H2O + UDP-2,3-bis(3-hydroxytetradecanoyl)glucosamine → 2 H+ + UMP + Lipid X  (cytosol)
   Genes: lpxH

14. D-glycero-beta-D-manno-heptose-7-phosphate aldose-ketose-isomerase, EC 5.3.1.28
   Sedoheptulose7-phosphate → D-Glycero-D-manno-heptose7-phosphate  (cytosol)

15. ATP:D-glycero-beta-D-manno-heptose 7-phosphate 1-phosphotransferase, EC 2.7.1.167
   ATP + D-Glycero-D-manno-heptose7-phosphate → ADP + H+ + D-Glycero-D-manno-heptose1-7-bisphosphate  (cytosol)

16. D-glycero-beta-D-manno-heptose 1,7-bisphosphate 7-phosphohydrolase, EC 3.1.3.82
   H2O + D-Glycero-D-manno-heptose1-7-bisphosphate → Phosphate + D-Glycero-D-manno-heptose1-phosphate  (cytosol)
   Genes: gmhB

17. ATP:D-glycero-beta-D-manno-heptose 1-phosphate adenylyltransferase, EC 2.7.7.70
   ATP + D-Glycero-D-manno-heptose1-phosphate → PPi + ADP-D-glycero-D-manno-heptose  (cytosol)

18. ADP-D-glycero-D-manno-heptose 6-epimerase, EC 5.1.3.20
   ADP-D-glycero-D-manno-heptose ⇌ ADP-L-glycero-D-manno-heptose  (cytosol)
   Genes: rfaD

Genes: lpxK, kdsA, kdsC, gmhB, lpxB, lpxD, lpxC, kdsB, AHA_RS10655, lpxM, lpxL, lpxA, lpxH, rfaD